A KEGG organism pathway
Organism: Corynebacterium sp. NML98-0116 (Prokaryotes > Bacteria > Actinomycetota > Corynebacterium)
Genes are placed on KEGG's reference pathway by orthology. The organism may not use every step.
Only part of this genome's gene assignments is listed here.

Genes
* BJP05_04150: polyribonucleotide nucleotidyltransferase [K00962; EC 2.7.7.8]
* BJP05_02920: phosphopyruvate hydratase [K01689; EC 4.2.1.11]
* BJP05_01500: chaperonin GroL [K04077; EC 5.6.1.7]
* BJP05_08565: chaperonin GroL [K04077; EC 5.6.1.7]
* BJP05_06235: ATP-dependent RNA helicase [K05592; EC 5.6.2.7]
* BJP05_02545: ribonuclease E [K08300; EC 3.1.26.12]
* BJP05_01550: polyphosphate kinase 2 [K22468; EC 2.7.4.34]
* BJP05_07050: polyphosphate kinase 2 [K22468; EC 2.7.4.34]

The pathway described above: RNA degradation - Corynebacterium sp. NML98-0116
KEGG pathway corn03018
Class: Genetic Information Processing > Folding, sorting and degradation
